Sulfur metabolism in Lactobacillus paracasei subsp paracasei Lpp49
Subsystem of AGORA2 Lactobacillus paracasei subsp paracasei Lpp49, a genome-scale metabolic model of Lactobacillus paracasei subsp paracasei Lpp49, version 2.01. It holds 6 reactions and 13 genes.
Reactions are grouped by the subsystem they have in other AGORA2 strains.

1. S-Alkyl-L-cysteine S-oxide alkyl-sulfenate-lyase
   S-Alkyl-L-cysteine S-oxide <=> 2-aminoacrylic acid + Alkyl sulfenate  (cytoplasm)
   Genes: LPP49_RS12440 or WP_012491110.1 or WP_003586331.1

2. thiol-containing-reductant:hydroperoxide oxidoreductase
   2 Aryl thiol + Hydroperoxide <=> H2O + alcohol + Oxidized thiol-containing reductant (R-S-S-R)  (cytoplasm)
   Genes: WP_003567571.1

3. 2-mercaptoethanesulfonate,acetoacetate:NADP+ oxidoreductase
   Acetoacetate + Coenzyme M + NADP+ <=> CO2 + NADPH + 2-(2-Oxopropylthio)ethanesulfonate  (cytoplasm)
   Genes: WP_012491289.1

4. S-Methyl-3-phospho-1-thio-D-glycerate phosphohydrolase
   H2O + S-Methyl-3-phospho-1-thio-D-glycerate <=> H+ + S-Methyl-1-thio-D-glycerate + phosphate  (cytoplasm)
   Genes: LPP49_RS10130

5. Thioredoxin reductase (EC 1.8.1.9)
   H+ + NADPH + Oxidized thioredoxin <=> NADP+ + Reduced thioredoxin  (cytoplasm)
   Genes: LPP49_RS10455 or LPP49_RS12705
   MetaNetX MNXR84310

6. Thiosulfate thiol sulfurtransferase
   2 Reduced glutathione + thiosulfate(2-) <=> Oxidized glutathione + Hydrogen sulfide + Sulfite  (cytoplasm)
   Genes: WP_003570154.1 or WP_012491544.1 or WP_012491487.1 or LPP49_RS04150 or WP_016382932.1
   MetaNetX MNXR84885

Genes: LPP49_RS12440, WP_012491110.1, WP_003586331.1, WP_003567571.1, WP_012491289.1, LPP49_RS10130, LPP49_RS10455, LPP49_RS12705, WP_003570154.1, WP_012491544.1, WP_012491487.1, LPP49_RS04150, WP_016382932.1